AGORA2 Escherichia coli P0299438 5: Transport, periplasmatic (part 3 of 6)
Organism: Escherichia coli P0299438 5
1145 reactions.

- crotonobetaine [cytosol] → crotonobetaine [periplasm]. Crotonobetaine transport, periplasmatic, no gene assigned.
- Cu2+ [extracellular space] ⇌ Cu2+ [periplasm]. Cu2+ diffusion extracellular to periplasm, no gene assigned.
- ATP [cytosol] + Cu2+ [periplasm] + H2O [cytosol] → ADP [cytosol] + Cu2+ [cytosol] + H+ [cytosol] + phosphate [cytosol]. Copper transport via ABC system, periplasmatic, no gene assigned.
- ATP [cytosol] + Cu2+ [cytosol] + H2O [cytosol] → ADP [cytosol] + Cu2+ [periplasm] + H+ [cytosol] + phosphate [cytosol]. Copper export via ATPase, periplasmatic, no gene assigned.
- cerivastatin-M1-glucuronide [extracellular space] ⇌ cerivastatin-M1-glucuronide [periplasm]. cerivastatin-M1-glucuronide diffusion extracellular to periplasm, no gene assigned.
- cerivastatin-M1-glucuronide [periplasm] + H+ [periplasm] → cerivastatin-M1-glucuronide [cytosol] + H+ [cytosol]. Glucuronate transport in via proton symport cerivastatin-M1-glucuronide, periplasmatic, no gene assigned.
- cerivastatin-M23-glucuronide [extracellular space] ⇌ cerivastatin-M23-glucuronide [periplasm]. cerivastatin-M23-glucuronide diffusion extracellular to periplasm, no gene assigned.
- cerivastatin-M23-glucuronide [periplasm] + H+ [periplasm] → cerivastatin-M23-glucuronide [cytosol] + H+ [cytosol]. Glucuronate transport in via proton symport cerivastatin-M23-glucuronide, periplasmatic, no gene assigned.
- Cyanate [extracellular space] ⇌ Cyanate [periplasm]. Cyanate diffusion extracellular to periplasm, no gene assigned.
- Cyanate [periplasm] + H+ [periplasm] → Cyanate [cytosol] + H+ [cytosol]. Cyanate transport via proton symport, periplasmatic, no gene assigned.
- Cytidine [extracellular space] ⇌ Cytidine [periplasm]. Cytidine diffusion extracellular to periplasm, no gene assigned.
- Cytidine [periplasm] + H+ [periplasm] → Cytidine [cytosol] + H+ [cytosol]. cytidine transport in via proton symport, periplasmatic, no gene assigned.
- Cytidine [periplasm] + Sodium [periplasm] → Cytidine [cytosol] + Sodium [cytosol]. Cytidine Transport in via Sodium Symport, periplasmatic, no gene assigned.
- Clonazepam [extracellular space] ⇌ Clonazepam [periplasm]. Clonazepam diffusion extracellular to periplasm, no gene assigned.
- Deaminated Amiodarone Glucuronide (M14) [extracellular space] ⇌ Deaminated Amiodarone Glucuronide (M14) [periplasm]. Deaminated Amiodarone Glucuronide (M14) diffusion extracellular to periplasm, no gene assigned.
- Deaminated Amiodarone Glucuronide (M14) [periplasm] + H+ [periplasm] → Deaminated Amiodarone Glucuronide (M14) [cytosol] + H+ [cytosol]. Glucuronate transport in via proton symport Deaminated Amiodarone Glucuronide (M14), periplasmatic, no gene assigned.
- Deaminated Amiodarone (M5) [cytosol] → Deaminated Amiodarone (M5) [periplasm]. beta-glucuronidase reaction product export Deaminated Amiodarone (M5), periplasmatic, no gene assigned.
- Deaminated Amiodarone (M5) [extracellular space] ⇌ Deaminated Amiodarone (M5) [periplasm]. Deaminated Amiodarone (M5) diffusion extracellular to periplasm, no gene assigned.
- 2-deoxyadenosine [extracellular space] ⇌ 2-deoxyadenosine [periplasm]. 2-deoxyadenosine diffusion extracellular to periplasm, no gene assigned.
- 2-deoxyadenosine [periplasm] + H+ [periplasm] ⇌ 2-deoxyadenosine [cytosol] + H+ [cytosol]. deoxyadenosine transport in via proton symport reversible, periplasmatic, no gene assigned.
- Diclofenac Acyl Glucuronide [extracellular space] ⇌ Diclofenac Acyl Glucuronide [periplasm]. Diclofenac Acyl Glucuronide diffusion extracellular to periplasm, no gene assigned.
- Diclofenac Acyl Glucuronide [periplasm] + H+ [periplasm] → Diclofenac Acyl Glucuronide [cytosol] + H+ [cytosol]. Glucuronate transport in via proton symport Diclofenac Acyl Glucuronide, periplasmatic, no gene assigned.
- Diclofenac [cytosol] → Diclofenac [periplasm]. beta-glucuronidase reaction product export Diclofenac, periplasmatic, no gene assigned.
- Diclofenac [extracellular space] ⇌ Diclofenac [periplasm]. Diclofenac diffusion extracellular to periplasm, no gene assigned.
- Deoxycytidine [extracellular space] ⇌ Deoxycytidine [periplasm]. Deoxycytidine diffusion extracellular to periplasm, no gene assigned.
- Deoxycytidine [periplasm] + H+ [periplasm] ⇌ Deoxycytidine [cytosol] + H+ [cytosol]. deoxycytidine transport in via proton symport reversible, periplasmatic, no gene assigned.
- Di-N-Desethylamiodarone Glucuronide Conjugate (DDEA_Glc) [extracellular space] ⇌ Di-N-Desethylamiodarone Glucuronide Conjugate (DDEA_Glc) [periplasm]. Di-N-Desethylamiodarone Glucuronide Conjugate (DDEA_Glc)  diffusion extracellular to periplasm, no gene assigned.
- Di-N-Desethylamiodarone Glucuronide Conjugate (DDEA_Glc) [periplasm] + H+ [periplasm] → Di-N-Desethylamiodarone Glucuronide Conjugate (DDEA_Glc) [cytosol] + H+ [cytosol]. Glucuronate transport in via proton symport Di-N-Desethylamiodarone Glucuronide Conjugate (DDEA_Glc), periplasmatic, no gene assigned.
- Di-N-Desethylamiodarone (DDEA) [cytosol] → Di-N-Desethylamiodarone (DDEA) [periplasm]. beta-glucuronidase reaction product export Di-N-Desethylamiodarone (DDEA), periplasmatic, no gene assigned.
- Di-N-Desethylamiodarone (DDEA) [extracellular space] ⇌ Di-N-Desethylamiodarone (DDEA) [periplasm]. Di-N-Desethylamiodarone (DDEA)  diffusion extracellular to periplasm, no gene assigned.
- Desmethylastemozole Glucuronide [extracellular space] ⇌ Desmethylastemozole Glucuronide [periplasm]. Desmethylastemozole Glucuronide diffusion extracellular to periplasm, no gene assigned.
- Desmethylastemozole Glucuronide [periplasm] + H+ [periplasm] → Desmethylastemozole Glucuronide [cytosol] + H+ [cytosol]. Glucuronate transport in via proton symport Desmethylastemozole Glucuronide, periplasmatic, no gene assigned.
- Desmethylastemizole [cytosol] → Desmethylastemizole [periplasm]. beta-glucuronidase reaction product export Desmethylastemizole, periplasmatic, no gene assigned.
- Desmethylastemizole [extracellular space] ⇌ Desmethylastemizole [periplasm]. Desmethylastemizole diffusion extracellular to periplasm, no gene assigned.
- Gemcitabine [extracellular space] ⇌ Gemcitabine [periplasm]. Gemcitabine diffusion extracellular to periplasm, no gene assigned.
- Gemcitabine + H2O + H+ → 2,2-Difluorodeoxyuridine + Ammonium in the periplasm. Cytidine Deaminase (Gemcitabine), periplasmatic, no gene assigned.
- 2,2-Difluorodeoxyuridine [extracellular space] ⇌ 2,2-Difluorodeoxyuridine [periplasm]. 2,2-Difluorodeoxyuridine diffusion extracellular to periplasm, no gene assigned.
- Deoxyguanosine [extracellular space] ⇌ Deoxyguanosine [periplasm]. Deoxyguanosine diffusion extracellular to periplasm, no gene assigned.
- Deoxyguanosine [periplasm] + H+ [periplasm] → Deoxyguanosine [cytosol] + H+ [cytosol]. deoxyguanosine transport in via proton symport, periplasmatic, no gene assigned.
- 5,6-Dihydro-5-fluorouracil [extracellular space] ⇌ 5,6-Dihydro-5-fluorouracil [periplasm]. 5,6-Dihydro-5-fluorouracil diffusion extracellular to periplasm, no gene assigned.
- 5,6-Dihydro-5-fluorouracil [periplasm] ⇌ 5,6-Dihydro-5-fluorouracil [cytosol]. 5,6-Dihydro 5-Fluoro Uracil Transport via Faciliated Diffusion, periplasmatic, no gene assigned.
- 2,3-dihydroxicinnamic acid [extracellular space] ⇌ 2,3-dihydroxicinnamic acid [periplasm]. 2,3-dihydroxicinnamic acid diffusion extracellular to periplasm, no gene assigned.
- 2,3-dihydroxicinnamic acid [periplasm] + H+ [periplasm] ⇌ 2,3-dihydroxicinnamic acid [cytosol] + H+ [cytosol]. 2,3-dihydroxicinnamic acid transport in via proton symport reversible, periplasmatic, no gene assigned.
- 3-(2,3-Dihydroxyphenyl)propanoate [extracellular space] ⇌ 3-(2,3-Dihydroxyphenyl)propanoate [periplasm]. 3-(2,3-Dihydroxyphenyl)propanoate diffusion extracellular to periplasm, no gene assigned.
- 3-(2,3-Dihydroxyphenyl)propanoate [periplasm] + H+ [periplasm] ⇌ 3-(2,3-Dihydroxyphenyl)propanoate [cytosol] + H+ [cytosol]. 3-(2,3-Dihydroxyphenyl)propanoate transport in via proton symport reversible, periplasmatic, no gene assigned.
- Digoxin 16-Glucuronide [extracellular space] ⇌ Digoxin 16-Glucuronide [periplasm]. Digoxin 16-Glucuronide diffusion extracellular to periplasm, no gene assigned.
- Digoxin 16-Glucuronide [periplasm] + H+ [periplasm] → Digoxin 16-Glucuronide [cytosol] + H+ [cytosol]. Glucuronate transport in via proton symport Digoxin 16-Glucuronide, periplasmatic, no gene assigned.
- Digoxin [cytosol] → Digoxin [periplasm]. beta-glucuronidase reaction product export Digoxin, periplasmatic, no gene assigned.
- Digoxin [extracellular space] ⇌ Digoxin [periplasm]. Digoxin diffusion extracellular to periplasm, no gene assigned.
- Deoxyinosine [extracellular space] ⇌ Deoxyinosine [periplasm]. Deoxyinosine diffusion extracellular to periplasm, no gene assigned.
- Deoxyinosine [periplasm] + H+ [periplasm] → Deoxyinosine [cytosol] + H+ [cytosol]. deoxyinosine transport in via proton symport, periplasmatic, no gene assigned.
- Deleobuvir Glucuronide [extracellular space] ⇌ Deleobuvir Glucuronide [periplasm]. Deleobuvir Glucuronide diffusion extracellular to periplasm, no gene assigned.
- Deleobuvir Glucuronide [periplasm] + H+ [periplasm] → Deleobuvir Glucuronide [cytosol] + H+ [cytosol]. Glucuronate transport in via proton symport Deleobuvir Glucuronide, periplasmatic, no gene assigned.
- Deleobuvir [cytosol] → Deleobuvir [periplasm]. beta-glucuronidase reaction product export Deleobuvir, periplasmatic, no gene assigned.
- Deleobuvir [extracellular space] ⇌ Deleobuvir [periplasm]. Deleobuvir diffusion extracellular to periplasm, no gene assigned.
- Dimethylamine [extracellular space] ⇌ Dimethylamine [periplasm]. Dimethylamine diffusion extracellular to periplasm, no gene assigned.
- Dimethylamine [periplasm] + H+ [periplasm] ⇌ Dimethylamine [cytosol] + H+ [cytosol]. Dimethylamine transport via proton symport, reversible, periplasmatic, no gene assigned.
- Dimethyl sulfoxide [extracellular space] ⇌ Dimethyl sulfoxide [periplasm]. Dimethyl sulfoxide diffusion extracellular to periplasm, no gene assigned.
- Dimethyl sulfide [extracellular space] ⇌ Dimethyl sulfide [periplasm]. Dimethyl sulfide diffusion extracellular to periplasm, no gene assigned.
- 5-O-Desmethyl Donepezil [cytosol] → 5-O-Desmethyl Donepezil [periplasm]. beta-glucuronidase reaction product export 5-O-Desmethyl Donepezil, periplasmatic, no gene assigned.
- 5-O-Desmethyl Donepezil [extracellular space] ⇌ 5-O-Desmethyl Donepezil [periplasm]. 5-O-Desmethyl Donepezil diffusion extracellular to periplasm, no gene assigned.
- 6-O-Desmethyldonepezil [cytosol] → 6-O-Desmethyldonepezil [periplasm]. beta-glucuronidase reaction product export 6-O-Desmethyldonepezil, periplasmatic, no gene assigned.
- 6-O-Desmethyldonepezil [extracellular space] ⇌ 6-O-Desmethyldonepezil [periplasm]. 6-O-Desmethyldonepezil diffusion extracellular to periplasm, no gene assigned.
- Donepezil Metabolite M11 [extracellular space] ⇌ Donepezil Metabolite M11 [periplasm]. Donepezil Metabolite M11 diffusion extracellular to periplasm, no gene assigned.
- Donepezil Metabolite M11 [periplasm] + H+ [periplasm] → Donepezil Metabolite M11 [cytosol] + H+ [cytosol]. Glucuronate transport in via proton symport Donepezil Metabolite M11, periplasmatic, no gene assigned.
- Donepezil Metabolite M12 [extracellular space] ⇌ Donepezil Metabolite M12 [periplasm]. Donepezil Metabolite M12 diffusion extracellular to periplasm, no gene assigned.
- Donepezil Metabolite M12 [periplasm] + H+ [periplasm] → Donepezil Metabolite M12 [cytosol] + H+ [cytosol]. Glucuronate transport in via proton symport Donepezil Metabolite M12, periplasmatic, no gene assigned.
- Donepezil Metabolite M13 [extracellular space] ⇌ Donepezil Metabolite M13 [periplasm]. Donepezil Metabolite M13 diffusion extracellular to periplasm, no gene assigned.
- Donepezil Metabolite M13 [periplasm] + H+ [periplasm] → Donepezil Metabolite M13 [cytosol] + H+ [cytosol]. Glucuronate transport in via proton symport Donepezil Metabolite M13, periplasmatic, no gene assigned.
- Donepezil Metabolite M14 [extracellular space] ⇌ Donepezil Metabolite M14 [periplasm]. Donepezil Metabolite M14 diffusion extracellular to periplasm, no gene assigned.
- Donepezil Metabolite M14 [periplasm] + H+ [periplasm] → Donepezil Metabolite M14 [cytosol] + H+ [cytosol]. Glucuronate transport in via proton symport Donepezil Metabolite M14, periplasmatic, no gene assigned.
- Donepezil Metabolite M9 [cytosol] → Donepezil Metabolite M9 [periplasm]. beta-glucuronidase reaction product export Donepezil Metabolite M9, periplasmatic, no gene assigned.
- Donepezil Metabolite M9 [extracellular space] ⇌ Donepezil Metabolite M9 [periplasm]. Donepezil Metabolite M9 diffusion extracellular to periplasm, no gene assigned.
- Etravarine Dihydroxylated Glucuronide [extracellular space] ⇌ Etravarine Dihydroxylated Glucuronide [periplasm]. Etravarine Dihydroxylated Glucuronide diffusion extracellular to periplasm, no gene assigned.
- Etravarine Dihydroxylated Glucuronide [periplasm] + H+ [periplasm] → Etravarine Dihydroxylated Glucuronide [cytosol] + H+ [cytosol]. Glucuronate transport in via proton symport Etravarine Dihydroxylated Glucuronide, periplasmatic, no gene assigned.
- Etravarine Dihydroxylated (M4, M5, M6) [cytosol] → Etravarine Dihydroxylated (M4, M5, M6) [periplasm]. beta-glucuronidase reaction product export Etravarine Dihydroxylated (M4  M5  M6), periplasmatic, no gene assigned.
- Etravarine Dihydroxylated (M4, M5, M6) [extracellular space] ⇌ Etravarine Dihydroxylated (M4, M5, M6) [periplasm]. Etravarine Dihydroxylated (M4, M5, M6) diffusion extracellular to periplasm, no gene assigned.
- Dihydroxyvoriconazole Glucuronide [extracellular space] ⇌ Dihydroxyvoriconazole Glucuronide [periplasm]. Dihydroxyvoriconazole Glucuronide diffusion extracellular to periplasm, no gene assigned.
- Dihydroxyvoriconazole Glucuronide [periplasm] + H+ [periplasm] → Dihydroxyvoriconazole Glucuronide [cytosol] + H+ [cytosol]. Glucuronate transport in via proton symport Dihydroxyvoriconazole Glucuronide, periplasmatic, no gene assigned.
- Dihydroxyvoriconazole [cytosol] → Dihydroxyvoriconazole [periplasm]. beta-glucuronidase reaction product export Dihydroxyvoriconazole, periplasmatic, no gene assigned.
- Dihydroxyvoriconazole [extracellular space] ⇌ Dihydroxyvoriconazole [periplasm]. Dihydroxyvoriconazole diffusion extracellular to periplasm, no gene assigned.
- 2-deoxy-D-ribose [extracellular space] ⇌ 2-deoxy-D-ribose [periplasm]. 2-deoxy-D-ribose diffusion extracellular to periplasm, no gene assigned.
- ATP [cytosol] + 2-deoxy-D-ribose [periplasm] + H2O [cytosol] → ADP [cytosol] + 2-deoxy-D-ribose [cytosol] + H+ [cytosol] + phosphate [cytosol]. Deoxyribose transport via ABC system, periplasmatic, no gene assigned.
- Deoxyuridine [extracellular space] ⇌ Deoxyuridine [periplasm]. Deoxyuridine diffusion extracellular to periplasm, no gene assigned.
- Deoxyuridine [periplasm] + H+ [periplasm] → Deoxyuridine [cytosol] + H+ [cytosol]. deoxyuridine transport in via proton symport, periplasmatic, no gene assigned.
- Dextrorphan O-Glucuronide [extracellular space] ⇌ Dextrorphan O-Glucuronide [periplasm]. Dextrorphan O-Glucuronide diffusion extracellular to periplasm, no gene assigned.
- Dextrorphan O-Glucuronide [periplasm] + H+ [periplasm] → Dextrorphan O-Glucuronide [cytosol] + H+ [cytosol]. Glucuronate transport in via proton symport Dextrorphan O-Glucuronide, periplasmatic, no gene assigned.
- Dextrorphan [cytosol] → Dextrorphan [periplasm]. beta-glucuronidase reaction product export Dextrorphan, periplasmatic, no gene assigned.
- Dextrorphan [extracellular space] ⇌ Dextrorphan [periplasm]. Dextrorphan diffusion extracellular to periplasm, no gene assigned.
- Efavirenz Glucuronide [extracellular space] ⇌ Efavirenz Glucuronide [periplasm]. Efavirenz Glucuronide diffusion extracellular to periplasm, no gene assigned.
- Efavirenz Glucuronide [periplasm] + H+ [periplasm] → Efavirenz Glucuronide [cytosol] + H+ [cytosol]. Glucuronate transport in via proton symport Efavirenz Glucuronide, periplasmatic, no gene assigned.
- Efavirenz [cytosol] → Efavirenz [periplasm]. beta-glucuronidase reaction product export Efavirenz, periplasmatic, no gene assigned.
- Efavirenz [extracellular space] ⇌ Efavirenz [periplasm]. Efavirenz diffusion extracellular to periplasm, no gene assigned.
- Eltrombopag Glucuronide (M2) [extracellular space] ⇌ Eltrombopag Glucuronide (M2) [periplasm]. Eltrombopag Glucuronide (M2) diffusion extracellular to periplasm, no gene assigned.
- Eltrombopag Glucuronide (M2) [periplasm] + H+ [periplasm] → Eltrombopag Glucuronide (M2) [cytosol] + H+ [cytosol]. Glucuronate transport in via proton symport Eltrombopag Glucuronide (M2), periplasmatic, no gene assigned.
- Eltrombopag M3 (Glucuronide Conjugate) [extracellular space] ⇌ Eltrombopag M3 (Glucuronide Conjugate) [periplasm]. Eltrombopag M3 (Glucuronide Conjugate) diffusion extracellular to periplasm, no gene assigned.
- Eltrombopag M3 (Glucuronide Conjugate) [periplasm] + H+ [periplasm] → Eltrombopag M3 (Glucuronide Conjugate) [cytosol] + H+ [cytosol]. Glucuronate transport in via proton symport Eltrombopag M3 (Glucuronide Conjugate), periplasmatic, no gene assigned.
- Eltrombopag M4 (Glucuronide Conjugate) [extracellular space] ⇌ Eltrombopag M4 (Glucuronide Conjugate) [periplasm]. Eltrombopag M4 (Glucuronide Conjugate) diffusion extracellular to periplasm, no gene assigned.
- Eltrombopag M4 (Glucuronide Conjugate) [periplasm] + H+ [periplasm] → Eltrombopag M4 (Glucuronide Conjugate) [cytosol] + H+ [cytosol]. Glucuronate transport in via proton symport Eltrombopag M4 (Glucuronide Conjugate), periplasmatic, no gene assigned.
- Eltrombopag [cytosol] → Eltrombopag [periplasm]. beta-glucuronidase reaction product export Eltrombopag, periplasmatic, no gene assigned.
- Eltrombopag [extracellular space] ⇌ Eltrombopag [periplasm]. Eltrombopag diffusion extracellular to periplasm, no gene assigned.
- 17beta-estradiol 3-glucosiduronic acid [extracellular space] ⇌ 17beta-estradiol 3-glucosiduronic acid [periplasm]. 17beta-estradiol 3-glucosiduronic acid diffusion extracellular to periplasm, no gene assigned.
- 17beta-estradiol 3-glucosiduronic acid [periplasm] + H+ [periplasm] → 17beta-estradiol 3-glucosiduronic acid [cytosol] + H+ [cytosol]. Glucuronate transport in via proton symport estradiol-17-glucuronide, periplasmatic, no gene assigned.
- Estradiol c [cytosol] → Estradiol c [periplasm]. beta-glucuronidase reaction product export estradiol, periplasmatic, no gene assigned.
- Estradiol c [extracellular space] ⇌ Estradiol c [periplasm]. estradiol diffusion extracellular to periplasm, no gene assigned.
- 16-Glucuronide-estriol [extracellular space] ⇌ 16-Glucuronide-estriol [periplasm]. 16-Glucuronide-estriol diffusion extracellular to periplasm, no gene assigned.
- 16-Glucuronide-estriol [periplasm] + H+ [periplasm] → 16-Glucuronide-estriol [cytosol] + H+ [cytosol]. Glucuronate transport in via proton symport estriol-16-glucuronide, periplasmatic, no gene assigned.
- Estriol c [cytosol] → Estriol c [periplasm]. beta-glucuronidase reaction product export estriol, periplasmatic, no gene assigned.
- Estriol c [extracellular space] ⇌ Estriol c [periplasm]. estriol diffusion extracellular to periplasm, no gene assigned.
- estrone 3-glucosiduronic acid [extracellular space] ⇌ estrone 3-glucosiduronic acid [periplasm]. estrone 3-glucosiduronic acid diffusion extracellular to periplasm, no gene assigned.
- estrone 3-glucosiduronic acid [periplasm] + H+ [periplasm] → estrone 3-glucosiduronic acid [cytosol] + H+ [cytosol]. Glucuronate transport in via proton symport Estrone-3-glucuronide, periplasmatic, no gene assigned.
- Estrone cytosol [extracellular space] ⇌ Estrone cytosol [periplasm]. estrone diffusion extracellular to periplasm, no gene assigned.
- Estrone cytosol [cytosol] → Estrone cytosol [periplasm]. beta-glucuronidase reaction product export estrone, periplasmatic, no gene assigned.
- Ethanolamine [extracellular space] ⇌ Ethanolamine [periplasm]. etha[c] diffusion extracellular to periplasm, no gene assigned.
- Ethanolamine [periplasm] + H+ [periplasm] → Ethanolamine [cytosol] + H+ [cytosol]. Ethanolamine transport in via proton symport, periplasmatic, no gene assigned.
- ethanesulfonate [extracellular space] ⇌ ethanesulfonate [periplasm]. ethanesulfonate diffusion extracellular to periplasm, no gene assigned.
- ATP [cytosol] + ethanesulfonate [periplasm] + H2O [cytosol] → ADP [cytosol] + ethanesulfonate [cytosol] + H+ [cytosol] + phosphate [cytosol]. ethanesulfonate transport via ABC system, periplasmatic, no gene assigned.
- Ethanol [extracellular space] ⇌ Ethanol [periplasm]. ethanol diffusion extracellular to periplasm, no gene assigned.
- Ethanol [periplasm] + H+ [periplasm] ⇌ Ethanol [cytosol] + H+ [cytosol]. ethanol reversible transport via proton symport, periplasmatic, no gene assigned.
- Ezetimibe Glucuronide [extracellular space] ⇌ Ezetimibe Glucuronide [periplasm]. Ezetimibe Glucuronide diffusion extracellular to periplasm, no gene assigned.
- Ezetimibe Glucuronide [periplasm] + H+ [periplasm] → Ezetimibe Glucuronide [cytosol] + H+ [cytosol]. Glucuronate transport in via proton symport Ezetimibe Glucuronide, periplasmatic, no gene assigned.
- Ezetimibe [cytosol] → Ezetimibe [periplasm]. beta-glucuronidase reaction product export Ezetimibe, periplasmatic, no gene assigned.
- Ezetimibe [extracellular space] ⇌ Ezetimibe [periplasm]. Ezetimibe diffusion extracellular to periplasm, no gene assigned.
- formaldehyde [extracellular space] ⇌ formaldehyde [periplasm]. formaldehyde diffusion extracellular to periplasm, no gene assigned.
- formaldehyde [periplasm] ⇌ formaldehyde [cytosol]. Free Diffusion, periplasmatic, no gene assigned.
- 5-Fluorocytosine [extracellular space] ⇌ 5-Fluorocytosine [periplasm]. 5-Fluorocytosine diffusion extracellular to periplasm, no gene assigned.
- 5-Fluorocytosine [periplasm] ⇌ 5-Fluorocytosine [cytosol]. 5-fluorocytosine transport via Faciliated Diffusion, periplasmatic, no gene assigned.
- Fe2+ [extracellular space] ⇌ Fe2+ [periplasm]. Fe2+ diffusion extracellular to periplasm, no gene assigned.
- ATP [cytosol] + Fe2+ [periplasm] + H2O [cytosol] → ADP [cytosol] + Fe2+ [cytosol] + H+ [cytosol] + phosphate [cytosol]. iron (II) transport via ABC system, periplasmatic, no gene assigned.
- Fe3+ [extracellular space] ⇌ Fe3+ [periplasm]. Fe3+ diffusion extracellular to periplasm, no gene assigned.
- ATP [cytosol] + Fe3+ [periplasm] + H2O [cytosol] → ADP [cytosol] + Fe3+ [cytosol] + H+ [cytosol] + phosphate [cytosol]. iron (III) transport via ABC system, periplasmatic (EC 3.6.3.30), no gene assigned.
- Fe3+ [periplasm] → Fe3+ [cytosol]. iron III transport, periplasmatic, no gene assigned.
- Ferrichrome [extracellular space] ⇌ Ferrichrome [periplasm]. Ferrichrome diffusion extracellular to periplasm, no gene assigned.
- ATP [cytosol] + Ferrichrome [periplasm] + H2O [cytosol] → ADP [cytosol] + Ferrichrome [cytosol] + H+ [cytosol] + phosphate [cytosol]. Ferrichrome transport via ABC module, periplasmatic (EC 3.6.3.34), no gene assigned.
- Folate [cytosol] → Folate [periplasm]. Folate secretion, periplasmatic, no gene assigned.
- Folate [extracellular space] ⇌ Folate [periplasm]. Folate diffusion extracellular to periplasm, no gene assigned.
- Formate [extracellular space] ⇌ Formate [periplasm]. Formate diffusion extracellular to periplasm, no gene assigned.
- Formate [periplasm] + H+ [periplasm] ⇌ Formate [cytosol] + H+ [cytosol]. formate transport in via proton symport, periplasmatic, no gene assigned.
- D-Fructuronate [extracellular space] ⇌ D-Fructuronate [periplasm]. D-Fructuronate diffusion extracellular to periplasm, no gene assigned.
- D-Fructuronate [periplasm] + H+ [periplasm] ⇌ D-Fructuronate [cytosol] + H+ [cytosol]. D-fructuronate transport via proton symport, reversible, periplasmatic, no gene assigned.
- D-Fructose [extracellular space] ⇌ D-Fructose [periplasm]. D-Fructose diffusion extracellular to periplasm, no gene assigned.
- D-Fructose [periplasm] + Phosphoenolpyruvate [cytosol] → D-Fructose 1-phosphate [cytosol] + Pyruvate [cytosol]. D-fructose transport via PEP:Pyr PTS, periplasmatic, no gene assigned.
- L-Fucose 1-phosphate [extracellular space] ⇌ L-Fucose 1-phosphate [periplasm]. L-Fucose 1-phosphate diffusion extracellular to periplasm, no gene assigned.
- L-Fucose 1-phosphate [periplasm] + 2 phosphate [cytosol] ⇌ L-Fucose 1-phosphate [cytosol] + 2 phosphate [periplasm]. Fucose 1-phosphate transport via phosphate antiport, periplasmatic, no gene assigned.
- Fumarate [extracellular space] ⇌ Fumarate [periplasm]. Fumarate diffusion extracellular to periplasm, no gene assigned.
- Fumarate [periplasm] + 2 H+ [periplasm] → Fumarate [cytosol] + 2 H+ [cytosol]. Fumarate transport via proton symport (2 H), periplasmatic, no gene assigned.
- Fumarate [cytosol] ⇌ Fumarate [periplasm]. Fumarate transport via diffusion, periplasmatic, no gene assigned.
- Fumarate [periplasm] + H+ [periplasm] → Fumarate [cytosol] + H+ [cytosol]. fumarate irreversible transport via symport, periplasmatic, no gene assigned.
- fluvstatin-glucuronide [extracellular space] ⇌ fluvstatin-glucuronide [periplasm]. fluvstatin-glucuronide diffusion extracellular to periplasm, no gene assigned.
- fluvstatin-glucuronide [periplasm] + H+ [periplasm] → fluvstatin-glucuronide [cytosol] + H+ [cytosol]. Glucuronate transport in via proton symport fluvstatin-glucuronide, periplasmatic, no gene assigned.
- des-isopropyl-dihydro-fluvastatin-tetranor-glucuronide [extracellular space] ⇌ des-isopropyl-dihydro-fluvastatin-tetranor-glucuronide [periplasm]. des-isopropyl-dihydro-fluvastatin-tetranor-glucuronide diffusion extracellular to periplasm, no gene assigned.
- des-isopropyl-dihydro-fluvastatin-tetranor-glucuronide [periplasm] + H+ [periplasm] → des-isopropyl-dihydro-fluvastatin-tetranor-glucuronide [cytosol] + H+ [cytosol]. Glucuronate transport in via proton symport des-isopropyl-dihydro-fluvastatin-tetranor-glucuronide, periplasmatic, no gene assigned.
- des-isopropyl-dihydro-fluvastatin-tetranor [cytosol] → des-isopropyl-dihydro-fluvastatin-tetranor [periplasm]. beta-glucuronidase reaction product export des-isopropyl-dihydro-fluvastatin-tetranor, periplasmatic, no gene assigned.
- des-isopropyl-dihydro-fluvastatin-tetranor [extracellular space] ⇌ des-isopropyl-dihydro-fluvastatin-tetranor [periplasm]. des-isopropyl-dihydro-fluvastatin-tetranor diffusion extracellular to periplasm, no gene assigned.
- fluvastatin [cytosol] → fluvastatin [periplasm]. beta-glucuronidase reaction product export fluvastatin, periplasmatic, no gene assigned.
- fluvastatin [extracellular space] ⇌ fluvastatin [periplasm]. fluvastatin diffusion extracellular to periplasm, no gene assigned.
- D-Glucose 6-phosphate [extracellular space] ⇌ D-Glucose 6-phosphate [periplasm]. D-Glucose 6-phosphate diffusion extracellular to periplasm, no gene assigned.
- D-Glucose 6-phosphate [periplasm] + 2 phosphate [cytosol] → D-Glucose 6-phosphate [cytosol] + 2 phosphate [periplasm]. Glucose-6-phosphate transport via phosphate antiport, periplasmatic, no gene assigned.
- D-Galactonate [extracellular space] ⇌ D-Galactonate [periplasm]. D-Galactonate diffusion extracellular to periplasm, no gene assigned.
- D-Galactonate [periplasm] + H+ [periplasm] ⇌ D-Galactonate [cytosol] + H+ [cytosol]. D-galactonate transport via proton symport, reversible, periplasmatic, no gene assigned.
- D-Galactarate [extracellular space] ⇌ D-Galactarate [periplasm]. D-Galactarate diffusion extracellular to periplasm, no gene assigned.
- D-Galactarate [periplasm] + H+ [periplasm] ⇌ D-Galactarate [cytosol] + H+ [cytosol]. galactarate transport in via proton symport, periplasmatic, no gene assigned.
- galactitol [extracellular space] ⇌ galactitol [periplasm]. galactitol diffusion extracellular to periplasm, no gene assigned.
- galactitol [periplasm] + Phosphoenolpyruvate [cytosol] → Galactitol 1-phosphate [cytosol] + Pyruvate [cytosol]. Galactitol transport via PEP:Pyr PTS, periplasmatic, no gene assigned.
- D-Galacturonate [cytosol] + H+ [cytosol] ⇌ D-Galacturonate [periplasm] + H+ [periplasm]. galacturonate transport in via proton symport, periplasmatic, no gene assigned.
- D-Galacturonate [extracellular space] ⇌ D-Galacturonate [periplasm]. D-Galacturonate diffusion extracellular to periplasm, no gene assigned.
- D-Galactose [extracellular space] ⇌ D-Galactose [periplasm]. D-Galactose diffusion extracellular to periplasm, no gene assigned.
- ATP [cytosol] + D-Galactose [periplasm] + H2O [cytosol] → ADP [cytosol] + D-Galactose [cytosol] + H+ [cytosol] + phosphate [cytosol]. D-galactose transport via ABC system, periplasmatic (EC 3.6.3.17), no gene assigned.
- D-Galactose [periplasm] ⇌ D-Galactose [cytosol]. Galactose Transport (Uniport), periplasmatic, no gene assigned.
- D-Galactose [periplasm] + 2 H+ [periplasm] → D-Galactose [cytosol] + 2 H+ [cytosol]. D-Galactose Transport via Proton Symport, periplasmatic, no gene assigned.
- D-Glucosamine [extracellular space] ⇌ D-Glucosamine [periplasm]. D-Glucosamine diffusion extracellular to periplasm, no gene assigned.
- D-Glucosamine [periplasm] + Phosphoenolpyruvate [cytosol] → D-Glucosamine 6-phosphate [cytosol] + Pyruvate [cytosol]. D-glucosamine transport via PEP:Pyr PTS, periplasmatic, no gene assigned.
- gamma-butyrobetaine [cytosol] → gamma-butyrobetaine [periplasm]. gamma-butyrobetaine transport, periplasmatic, no gene assigned.
- glucuronide-conjugate of 3-methoxy-acetaminophen [extracellular space] ⇌ glucuronide-conjugate of 3-methoxy-acetaminophen [periplasm]. glucuronide-conjugate of 3-methoxy-acetaminophen diffusion extracellular to periplasm, no gene assigned.
- glucuronide-conjugate of 3-methoxy-acetaminophen [periplasm] + H+ [periplasm] → glucuronide-conjugate of 3-methoxy-acetaminophen [cytosol] + H+ [cytosol]. Glucuronate transport in via proton symport glucuronide-conjugate of 3-methoxy-acetaminophen, periplasmatic, no gene assigned.
- D-gluconate [extracellular space] ⇌ D-gluconate [periplasm]. D-gluconate diffusion extracellular to periplasm, no gene assigned.
- D-gluconate [periplasm] + H+ [periplasm] ⇌ D-gluconate [cytosol] + H+ [cytosol]. D-gluconate transport via proton symport, reversible, periplasmatic, no gene assigned.
- D-glucarate(2-) [extracellular space] ⇌ D-glucarate(2-) [periplasm]. D-glucarate(2-) diffusion extracellular to periplasm, no gene assigned.
- D-glucarate(2-) [periplasm] + H+ [periplasm] ⇌ D-glucarate(2-) [cytosol] + H+ [cytosol]. glucarate transport in via proton symport, periplasmatic, no gene assigned.
- D-glucuronate [extracellular space] ⇌ D-glucuronate [periplasm]. D-glucuronate diffusion extracellular to periplasm, no gene assigned.
- D-glucuronate [periplasm] + H+ [periplasm] ⇌ D-glucuronate [cytosol] + H+ [cytosol]. glucuronate transport in via proton symport, periplasmatic, no gene assigned.
- D-glucose [extracellular space] ⇌ D-glucose [periplasm]. D-glucose diffusion extracellular to periplasm, no gene assigned.
- ATP [cytosol] + D-glucose [periplasm] + H2O [cytosol] → ADP [cytosol] + D-glucose [cytosol] + H+ [cytosol] + phosphate [cytosol]. D-glucose transport via ABC system, periplasmatic (EC 3.6.3.17), no gene assigned.
- D-glucose [periplasm] + Phosphoenolpyruvate [cytosol] → D-Glucose 6-phosphate [cytosol] + Pyruvate [cytosol]. D-glucose transport via PEP:Pyr PTS, periplasmatic, no gene assigned.
- D-glucose [periplasm] + H+ [periplasm] → D-glucose [cytosol] + H+ [cytosol]. D-glucose transport in via proton symport, periplasmatic, no gene assigned.
- L-glutamine [extracellular space] ⇌ L-glutamine [periplasm]. L-glutamine diffusion extracellular to periplasm, no gene assigned.
- ATP [cytosol] + L-glutamine [periplasm] + H2O [cytosol] → ADP [cytosol] + L-glutamine [cytosol] + H+ [cytosol] + phosphate [cytosol]. L-glutamine transport via ABC system, periplasmatic (EC 3.6.3.21), no gene assigned.
- L-glutamine [periplasm] + H+ [periplasm] ⇌ L-glutamine [cytosol] + H+ [cytosol]. L-glutamine reversible transport via proton symport, periplasmatic, no gene assigned.
- Galantamine Glucuronide [extracellular space] ⇌ Galantamine Glucuronide [periplasm]. Galantamine Glucuronide diffusion extracellular to periplasm, no gene assigned.
- Galantamine Glucuronide [periplasm] + H+ [periplasm] → Galantamine Glucuronide [cytosol] + H+ [cytosol]. Glucuronate transport in via proton symport Galantamine Glucuronide, periplasmatic, no gene assigned.
- Galantamine [cytosol] → Galantamine [periplasm]. beta-glucuronidase reaction product export Galantamine, periplasmatic, no gene assigned.
- Galantamine [extracellular space] ⇌ Galantamine [periplasm]. Galantamine diffusion extracellular to periplasm, no gene assigned.
- L-glutamate [extracellular space] ⇌ L-glutamate [periplasm]. L-glutamate diffusion extracellular to periplasm, no gene assigned.
- ATP [cytosol] + L-glutamate [periplasm] + H2O [cytosol] → ADP [cytosol] + L-glutamate [cytosol] + H+ [cytosol] + phosphate [cytosol]. L-glutamate transport via ABC system, periplasmatic (EC 3.6.3.21), no gene assigned.
- L-glutamate [periplasm] + H+ [periplasm] → L-glutamate [cytosol] + H+ [cytosol]. L-glutamate transport in via proton symport, periplasmatic, no gene assigned.
- L-glutamate [periplasm] + Sodium [periplasm] → L-glutamate [cytosol] + Sodium [cytosol]. Major Facilitator (Mfs) Tcdb:2.A.18.6.3, periplasmatic, no gene assigned.
- Glycyl-L-asparagine [extracellular space] ⇌ Glycyl-L-asparagine [periplasm]. Glycyl-L-asparagine diffusion extracellular to periplasm, no gene assigned.